Vitamin B6 metabolism in Streptococcus mutans M2A
Subsystem of AGORA2 Streptococcus mutans M2A, a genome-scale metabolic model of Streptococcus mutans M2A, version 2.01. It holds 7 reactions and 8 genes.

1. Erythrose 4-phosphate dehydrogenase (E4PD), EC 1.2.1.72
   D-Erythrose 4-phosphate + H2O + NAD+ <=> 4-Phospho-D-erythronate + 2 H+ + NADH  (cytosol)
   Genes: SMU74_RS08610
   MetaNetX MNXR1822

2. Pyridoxine biosynthesis glutamine amidotransferase (PLPS), EC 2.4.2.-
   Glyceraldehyde 3-phosphate + L-glutamine + D-ribulose 5-phosphate(2-) => L-glutamate + 3 H2O + H+ + phosphate + Pyridoxal 5-phosphate  (cytosol)
   MetaNetX MNXR79873

3. O-Phospho-4-hydroxy-L-threonine:2-oxoglutarate aminotransferase (OHPBAT), EC 2.6.1.52
   L-glutamate + 2-Oxo-3-hydroxy-4-phosphobutanoate <=> 2-Oxoglutarate + O-Phospho-4-hydroxy-L-threonine  (cytosol)
   Genes: WP_002268999.1 or SMU74_RS00300
   MetaNetX MNXR32039

4. 4-Hydroxy-L-threonine synthase (4HTHRS), EC 4.2.3.1
   H2O + O-Phospho-4-hydroxy-L-threonine => 4-Hydroxy-L-threonine + phosphate  (cytosol)
   Genes: WP_002288538.1 or SMU74_RS04355
   MetaNetX MNXR239

5. Pyridoxamine Kinase (PYDAMK), EC 2.7.1.35
   ATP + Pyridoxamine => ADP + H+ + Pyridoxamine 5-phosphate  (cytosol)
   Genes: SMU74_RS09065 or (SMU74_RS09110 or WP_002287977.1)
   Rhea 25107; KEGG R02493; MetaNetX MNXR103357

6. Pyridoxal Kinase (PYDXK), EC 2.7.1.35
   ATP + Pyridoxal => ADP + H+ + Pyridoxal 5-phosphate  (cytosol)
   Genes: SMU74_RS09065 or (SMU74_RS09110 or WP_002287977.1)
   Rhea 10227; KEGG R00174; MetaNetX MNXR103361

7. Pyridoxine Kinase (PYDXNK), EC 2.7.1.35
   ATP + Pyridoxine => ADP + H+ + Pyridoxine 5-phosphate  (cytosol)
   Genes: SMU74_RS09065 or (SMU74_RS09110 or WP_002287977.1)
   Rhea 25111; KEGG R01909; MetaNetX MNXR103362

Genes: WP_002288538.1, SMU74_RS04355, SMU74_RS08610, WP_002268999.1, SMU74_RS00300, SMU74_RS09065, SMU74_RS09110, WP_002287977.1